A KEGG organism pathway
Organism: Burkholderia orbicola (Prokaryotes > Bacteria > Betaproteobacteria > Burkholderia) (part 8 of 11)
Projected from a reference pathway through KEGG orthologs, so not all of it need apply to this organism.

[Further reactions]
  Phosphonoacetate <=> Acetate. Phosphonoacetate + H2O <=> Acetate + Orthophosphate (R00318, EC 3.11.1.2). Catalysed by phosphonoacetate hydrolase: Bcenmc03_3158, Bcenmc03_4972.
  (R)-Lactate <=> Methylglyoxal. (R)-Lactate <=> Methylglyoxal + H2O (R09796, EC 4.2.1.130). Catalysed by D-lactate dehydratase / protein deglycase: Bcenmc03_4348.
  Pyruvate <=> (R)-Lactate. (R)-Lactate + 2 Ferricytochrome c <=> Pyruvate + 2 Ferrocytochrome c + 2 H+ (R00197, EC 1.1.2.4). Catalysed by D-lactate dehydrogenase (cytochrome): Bcenmc03_0703.
  Acetyl phosphate <=> Acetate. Acetyl phosphate + H2O <=> Acetate + Orthophosphate (R00317, EC 3.6.1.7). Catalysed by acylphosphatase: Bcenmc03_4724.
  Pyruvate <=> Acetyl-CoA. Pyruvate + CoA + NAD+ <=> Acetyl-CoA + CO2 + NADH + H+ (R00209, EC 1.2.1.104). Catalysed by pyruvate dehydrogenase E1 component: Bcenmc03_2155; dihydrolipoyl dehydrogenase: Bcenmc03_1219, Bcenmc03_1486, Bcenmc03_2153; pyruvate dehydrogenase E2 component (dihydrolipoyllysine-residue acetyltransferase): Bcenmc03_1861, Bcenmc03_2154, Bcenmc03_6877.
  Pyruvate <=> (R)-Lactate. (R)-Lactate + NAD+ <=> Pyruvate + NADH + H+ (R00704, EC 1.1.1.28). Catalysed by D-lactate dehydrogenase: Bcenmc03_0795.
  Pyruvate <=> L-Cysteine. L-Cysteine + H2O <=> Hydrogen sulfide + Pyruvate + Ammonia (R00782, EC 4.4.1.13). Catalysed by cysteine-S-conjugate beta-lyase: Bcenmc03_1804; cysteine-S-conjugate beta-lyase: Bcenmc03_4437.
  L-Cystine <=> Thiocysteine. L-Cystine + H2O <=> Pyruvate + Ammonia + Thiocysteine (R02408, EC 4.4.1.13). Catalysed by cysteine-S-conjugate beta-lyase: Bcenmc03_1804; cysteine-S-conjugate beta-lyase: Bcenmc03_4437.
  Pyruvate <=> D-Alanine. D-Alanine + 2-Oxoglutarate <=> Pyruvate + D-Glutamate (R01148, EC 2.6.1.21). Catalysed by D-alanine transaminase: Bcenmc03_2902.
  D-Alanine <=> D-Alanyl-D-alanine. ATP + 2 D-Alanine <=> ADP + Orthophosphate + D-Alanyl-D-alanine (R01150, EC 6.3.2.4). Catalysed by D-alanine-D-alanine ligase: Bcenmc03_0532.
  Pyruvate <=> D-Alanine. D-Amino acid + Pyruvate <=> 2-Oxo acid + D-Alanine (R01344, EC 2.6.1.21). Catalysed by D-alanine transaminase: Bcenmc03_2902.
  Pyruvate <=> Mercaptopyruvate. Mercaptopyruvate + Thioredoxin <=> Hydrogen sulfide + Pyruvate + Thioredoxin disulfide (R03105, EC 2.8.1.2). Catalysed by thiosulfate/3-mercaptopyruvate sulfurtransferase: Bcenmc03_3652.
  L-Cysteine <=> D-Cysteine (R00903, EC 5.1.1.10). Catalysed by amino-acid racemase: Bcenmc03_2161.
  Pyruvate <=> Acetate. Pyruvate + Ubiquinone + H2O <=> Acetate + Ubiquinol + CO2 (R03145, EC 1.2.5.1). Catalysed by pyruvate dehydrogenase (quinone): Bcenmc03_4140, Bcenmc03_6147.
  L-Cysteine + [Enzyme]-cysteine <=> [Enzyme]-S-sulfanylcysteine. [Enzyme]-cysteine + L-Cysteine <=> [Enzyme]-S-sulfanylcysteine + L-Alanine (R07460, EC 2.8.1.7). Catalysed by cysteine desulfurase: Bcenmc03_2143, Bcenmc03_3823, Bcenmc03_4091.
  Phosphoenolpyruvate <=> Pyruvate. Nucleoside triphosphate + Pyruvate <=> NDP + Phosphoenolpyruvate (R02320, EC 2.7.1.40). Catalysed by pyruvate kinase: Bcenmc03_2656.
  Oxaloacetate <=> L-Aspartate. L-Aspartate + H2O + Oxygen <=> Oxaloacetate + Ammonia + Hydrogen peroxide (R00357, EC 1.4.3.16). Catalysed by L-aspartate oxidase: Bcenmc03_2529.
  Glyoxylate <=> Glycolate. Glycolate + NAD+ <=> Glyoxylate + NADH + H+ (R00717, EC 1.1.1.29). Catalysed by glycerate dehydrogenase: Bcenmc03_1662.
  2-Oxoglutarate <=> Succinyl-CoA. 2-Oxoglutarate + CoA + NAD+ <=> Succinyl-CoA + CO2 + NADH + H+ (R08549, EC 1.2.1.105). Catalysed by 2-oxoglutarate dehydrogenase E1 component: Bcenmc03_1484; dihydrolipoyl dehydrogenase: Bcenmc03_1219, Bcenmc03_1486, Bcenmc03_2153; 2-oxoglutarate dehydrogenase E2 component (dihydrolipoamide succinyltransferase): Bcenmc03_1485.
  D-Glutamate <=> D-Glutamine. D-Glutamine + H2O <=> D-Glutamate + Ammonia (R01579, EC 3.5.1.2). Catalysed by glutaminase: Bcenmc03_5348.
  L-Glutamine <=> D-Glutamine (R00579, EC 5.1.1.10). Catalysed by amino-acid racemase: Bcenmc03_2161.
  (3S)-Citramalyl-CoA <=> (S)-2-Methylmalate. Succinyl-CoA + (S)-2-Methylmalate <=> Succinate + (3S)-Citramalyl-CoA (R03154, EC 2.8.3.22). Catalysed by itaconate CoA-transferase: Bcenmc03_6653.
  trans,trans-Farnesyl diphosphate <=> Squalene. 2 trans,trans-Farnesyl diphosphate + NADPH + H+ <=> Squalene + 2 Diphosphate + NADP+ (R06223, EC 2.5.1.21). Catalysed by farnesyl-diphosphate farnesyltransferase: Bcenmc03_3255.
  Long-chain acyl-[acyl-carrier protein] <=> 5'-Methylthioadenosine. Acyl-[acyl-carrier protein] + S-Adenosyl-L-methionine <=> Acyl-carrier protein + 5'-Methylthioadenosine + N-Acyl-L-homoserine lactone (R08940, EC 2.3.1.184). Catalysed by acyl homoserine lactone synthase: Bcenmc03_5574; acyl homoserine lactone synthase: Bcenmc03_4280.
  Succinate semialdehyde <=> 2,4-Dihydroxyhept-2-enedioate. Succinate semialdehyde + Pyruvate <=> 2,4-Dihydroxyhept-2-enedioate (R01647, EC 4.1.2.52). Catalysed by 4-hydroxy-2-oxoheptanedioate aldolase: Bcenmc03_3280.
  2-Methylpropanoyl-CoA <=> 2-Methylprop-2-enoyl-CoA. 2-Methylpropanoyl-CoA + Acceptor <=> 2-Methylprop-2-enoyl-CoA + Reduced acceptor (R02661, EC 1.3.8.7). Catalysed by acyl-CoA dehydrogenase: Bcenmc03_1641, Bcenmc03_3304, Bcenmc03_4037, Bcenmc03_4269, Bcenmc03_4335, Bcenmc03_6507, Bcenmc03_6654, Bcenmc03_6853.
  2-Methylprop-2-enoyl-CoA <=> (S)-3-Hydroxyisobutyryl-CoA. 2-Methylprop-2-enoyl-CoA + H2O <=> (S)-3-Hydroxyisobutyryl-CoA (R04224, EC 4.2.1.17). Catalysed by enoyl-CoA hydratase: Bcenmc03_0516, Bcenmc03_6902.
  (S)-3-Hydroxyisobutyrate <=> (S)-Methylmalonate semialdehyde. (S)-3-Hydroxyisobutyrate + NAD+ <=> (S)-Methylmalonate semialdehyde + NADH + H+ (R05066, EC 1.1.1.31). Catalysed by 3-hydroxyisobutyrate dehydrogenase: Bcenmc03_2003, Bcenmc03_3479, Bcenmc03_5326, Bcenmc03_5648.
  (S)-Methylmalonate semialdehyde <=> Propanoyl-CoA. (S)-Methylmalonate semialdehyde + CoA + NAD+ <=> Propanoyl-CoA + CO2 + NADH + H+ (R00935, EC 1.2.1.27). Catalysed by malonate-semialdehyde dehydrogenase (acetylating) / methylmalonate-semialdehyde dehydrogenase: Bcenmc03_1410, Bcenmc03_3203, Bcenmc03_3478, Bcenmc03_5325.
  (S)-Methylmalonate semialdehyde <=> Methylmalonate. (S)-Methylmalonate semialdehyde + NAD+ + H2O <=> Methylmalonate + NADH + H+ (R03869, EC 1.2.1.3). Catalysed by aldehyde dehydrogenase (NAD+): Bcenmc03_1771, Bcenmc03_2422, Bcenmc03_4086, Bcenmc03_5649, Bcenmc03_6269, Bcenmc03_6577.
  (S)-Methylmalonate semialdehyde <=> L-3-Aminoisobutanoate. L-Alanine + (S)-Methylmalonate semialdehyde <=> Pyruvate + L-3-Aminoisobutanoate (R04187, EC 2.6.1.18). Catalysed by beta-alanine--pyruvate transaminase: Bcenmc03_3204.
  2-Methylpropanoyl-CoA <=> [Dihydrolipoyllysine-residue (2-methylpropanoyl)transferase] S-(2-methylpropanoyl)dihydrolipoyllysine. 2-Methylpropanoyl-CoA + Enzyme N6-(dihydrolipoyl)lysine <=> CoA + [Dihydrolipoyllysine-residue (2-methylpropanoyl)transferase] S-(2-methylpropanoyl)dihydrolipoyllysine (R02662, EC 2.3.1.168). Catalysed by 2-oxoisovalerate dehydrogenase E2 component (dihydrolipoyl transacylase): Bcenmc03_1218.
  D-Phenylalanine <=> Phenylpyruvate. D-Phenylalanine + H2O + Quinone <=> Phenylpyruvate + Ammonia + Hydroquinone (R01374, EC 1.4.5.1). Catalysed by D-amino-acid dehydrogenase: Bcenmc03_0385, Bcenmc03_1023, Bcenmc03_6239.
  Phenylpyruvate <=> 2-Hydroxyphenylacetate. Phenylpyruvate + Oxygen <=> 2-Hydroxyphenylacetate + CO2 (R01372, EC 1.13.11.27). Catalysed by 4-hydroxyphenylpyruvate dioxygenase: Bcenmc03_0301, Bcenmc03_5960.
  D-Phenylalanine <=> Phenylpyruvate. D-Phenylalanine + 2-Oxoglutarate <=> Phenylpyruvate + D-Glutamate (R01582, EC 2.6.1.21). Catalysed by D-alanine transaminase: Bcenmc03_2902.
  2-Phenylacetamide <=> Phenylacetic acid. 2-Phenylacetamide + H2O <=> Phenylacetic acid + Ammonia (R02540, EC 3.5.1.4). Catalysed by amidase: Bcenmc03_0257, Bcenmc03_3230, Bcenmc03_3908, Bcenmc03_4006, Bcenmc03_5611, Bcenmc03_5675.
  Phenylacetic acid <=> Phenylacetaldehyde. Phenylacetaldehyde + NAD+ + H2O <=> Phenylacetic acid + NADH + H+ (R02536, EC 1.2.1.39). Catalysed by phenylacetaldehyde dehydrogenase: Bcenmc03_4503, Bcenmc03_5228, Bcenmc03_5502.
  Benzene-1,2,4-triol <=> 2-Maleylacetate. Benzene-1,2,4-triol + Oxygen <=> 2-Maleylacetate (R03891, EC 1.13.11.37). Catalysed by hydroxyquinol 1,2-dioxygenase: Bcenmc03_1327.
  Benzene-1,2,4-triol <=> 3-Hydroxy-cis,cis-muconate. Benzene-1,2,4-triol + Oxygen <=> 3-Hydroxy-cis,cis-muconate (R04061, EC 1.13.11.37). Catalysed by hydroxyquinol 1,2-dioxygenase: Bcenmc03_1327.
  2,5-Dihydroxybenzoate <=> Maleylpyruvate. 2,5-Dihydroxybenzoate + Oxygen <=> Maleylpyruvate (R02656, EC 1.13.11.4). Catalysed by gentisate 1,2-dioxygenase: Bcenmc03_3374.
  3-Fumarylpyruvate <=> Fumarate + Pyruvate. 3-Fumarylpyruvate + H2O <=> Fumarate + Pyruvate (R01085, EC 3.7.1.20, 3.7.1.5). Catalysed by acylpyruvate hydrolase: Bcenmc03_4430; fumarylpyruvate hydrolase: Bcenmc03_3373, Bcenmc03_5790.
  L-Phenylalanine <=> N-Acetyl-L-phenylalanine. Acetyl-CoA + L-Phenylalanine <=> CoA + N-Acetyl-L-phenylalanine (R00693, EC 2.3.1.53). Catalysed by L-phenylalanine/L-methionine N-acetyltransferase: Bcenmc03_4739.
  L-Phenylalanine <=> 2-Phenylacetamide. L-Phenylalanine + Oxygen <=> 2-Phenylacetamide + CO2 (R00698, EC 1.11.1.21). Catalysed by catalase-peroxidase: Bcenmc03_0694, Bcenmc03_5078.
  L-Phenylalanine <=> L-Tyrosine. Tetrahydrobiopterin + L-Phenylalanine + Oxygen <=> Dihydrobiopterin + L-Tyrosine + H2O (R01795, EC 1.14.16.1). Catalysed by phenylalanine-4-hydroxylase: Bcenmc03_0096.
  4-Hydroxyphenylacetaldehyde <=> 4-Hydroxyphenylacetate. 4-Hydroxyphenylacetaldehyde + NAD+ + H2O <=> 4-Hydroxyphenylacetate + NADH + H+ (R02695, EC 1.2.1.39). Catalysed by phenylacetaldehyde dehydrogenase: Bcenmc03_4503, Bcenmc03_5228, Bcenmc03_5502.
  4-Hydroxyphenylacetate <=> 3,4-Dihydroxyphenylacetate. 4-Hydroxyphenylacetate + Oxygen + NADH + H+ <=> 3,4-Dihydroxyphenylacetate + NAD+ + H2O (R02698, EC 1.14.14.9). Catalysed by 4-hydroxyphenylacetate 3-monooxygenase: Bcenmc03_3821; flavin reductase (NADH): Bcenmc03_3911.
  Mandelonitrile <=> Prunasin. Prunasin + H2O <=> Mandelonitrile + D-Glucose (R02558, EC 3.2.1.21). Catalysed by beta-glucosidase: Bcenmc03_2418, Bcenmc03_3321.
  Prunasin <=> Amygdalin. Prunasin + D-Glucose <=> Amygdalin + H2O (R02985, EC 3.2.1.21). Catalysed by beta-glucosidase: Bcenmc03_2418, Bcenmc03_3321.
  Quercetin <=> Isoquercitrin. Isoquercitrin + H2O <=> Quercetin + beta-D-Glucose (R13065, EC 3.2.1.21). Catalysed by beta-glucosidase: Bcenmc03_2418, Bcenmc03_3321.
  Feruloyl-CoA <=> 4-Hydroxy-3-methoxyphenyl-beta-hydroxypropanoyl-CoA. Feruloyl-CoA + H2O <=> 4-Hydroxy-3-methoxyphenyl-beta-hydroxypropanoyl-CoA (R05772, EC 4.1.2.61). Catalysed by feruloyl-CoA hydratase/lyase: Bcenmc03_4593.
  4-Hydroxy-3-methoxyphenyl-beta-hydroxypropanoyl-CoA <=> 4-Hydroxy-3-methoxy-benzaldehyde. 4-Hydroxy-3-methoxyphenyl-beta-hydroxypropanoyl-CoA <=> 4-Hydroxy-3-methoxy-benzaldehyde + Acetyl-CoA (R05773, EC 4.1.2.61). Catalysed by feruloyl-CoA hydratase/lyase: Bcenmc03_4593.
  4-Hydroxy-3-methoxy-benzaldehyde <=> Vanillate. 4-Hydroxy-3-methoxy-benzaldehyde + NAD+ + H2O <=> Vanillate + NADH + H+ (R05699, EC 1.2.1.67). Catalysed by vanillin dehydrogenase: Bcenmc03_4594.
  Ferulate <=> Feruloyl-CoA. Ferulate + CoA + ATP <=> Feruloyl-CoA + Products of ATP breakdown (R05744, EC 6.2.1.34). Catalysed by trans-feruloyl-CoA synthase: Bcenmc03_0130, Bcenmc03_4595, Bcenmc03_6831.
  4-Coumaryl alcohol <=> p-Hydroxyphenyl lignin (R04007, EC 1.11.1.21). Catalysed by catalase-peroxidase: Bcenmc03_0694, Bcenmc03_5078.
  Coniferyl alcohol <=> Guaiacyl lignin (R02596, EC 1.11.1.21). Catalysed by catalase-peroxidase: Bcenmc03_0694, Bcenmc03_5078.
  Sinapyl alcohol <=> Syringyl lignin (R03919, EC 1.11.1.21). Catalysed by catalase-peroxidase: Bcenmc03_0694, Bcenmc03_5078.
  Itaconate <=> Itaconyl-CoA. ATP + Itaconate + CoA <=> ADP + Orthophosphate + Itaconyl-CoA (R02404, EC 6.2.1.5). Catalysed by succinyl-CoA synthetase alpha subunit: Bcenmc03_2677; succinyl-CoA synthetase beta subunit: Bcenmc03_2678.
  Itaconate <=> Itaconyl-CoA. Succinyl-CoA + Itaconate <=> Succinate + Itaconyl-CoA (R02407, EC 2.8.3.-). Catalysed by itaconate CoA-transferase: Bcenmc03_6653.
  Glycerone phosphate <=> Methylglyoxal. Glycerone phosphate <=> Methylglyoxal + Orthophosphate (R01016, EC 4.2.3.3). Catalysed by methylglyoxal synthase: Bcenmc03_2314.
  2-Deoxy-5-keto-D-gluconic acid 6-phosphate <=> 2-Deoxy-5-keto-D-gluconic acid. 2-Deoxy-5-keto-D-gluconic acid + ATP <=> 2-Deoxy-5-keto-D-gluconic acid 6-phosphate + ADP (R05661, EC 2.7.1.92). Catalysed by 5-dehydro-2-deoxygluconokinase: Bcenmc03_1401.
  D-Ribulose 5-phosphate <=> D-Ribulose. ATP + D-Ribulose <=> ADP + D-Ribulose 5-phosphate (R01526, EC 2.7.1.16). Catalysed by ribulokinase: Bcenmc03_5467.
  GTP <=> Guanosine 3'-diphosphate 5'-triphosphate. ATP + GTP <=> AMP + Guanosine 3'-diphosphate 5'-triphosphate (R00429, EC 2.7.6.5). Catalysed by GTP pyrophosphokinase: Bcenmc03_1451; GTP diphosphokinase / guanosine-3',5'-bis(diphosphate) 3'-diphosphatase: Bcenmc03_0961, Bcenmc03_6699.
  Guanosine 3'-diphosphate 5'-triphosphate <=> Guanosine 3',5'-bis(diphosphate). Guanosine 3'-diphosphate 5'-triphosphate + H2O <=> Guanosine 3',5'-bis(diphosphate) + Orthophosphate (R03409, EC 3.6.1.11, 3.6.1.40). Catalysed by exopolyphosphatase / guanosine-5'-triphosphate,3'-diphosphate pyrophosphatase: Bcenmc03_1279.
  Guanosine 3',5'-bis(diphosphate) <=> GDP. Guanosine 3',5'-bis(diphosphate) + H2O <=> GDP + Diphosphate (R00336, EC 3.1.7.2). Catalysed by GTP diphosphokinase / guanosine-3',5'-bis(diphosphate) 3'-diphosphatase: Bcenmc03_0961, Bcenmc03_6699.
  GDP <=> GTP. GTP + Pyruvate <=> GDP + Phosphoenolpyruvate (R00430, EC 2.7.1.40). Catalysed by pyruvate kinase: Bcenmc03_2656.
  Guanine <=> GMP. GMP + Diphosphate <=> Guanine + 5-Phospho-alpha-D-ribose 1-diphosphate (R01229, EC 2.4.2.8). Catalysed by hypoxanthine phosphoribosyltransferase: Bcenmc03_0559.
  Xanthine <=> Xanthosine 5'-phosphate. Xanthosine 5'-phosphate + Diphosphate <=> Xanthine + 5-Phospho-alpha-D-ribose 1-diphosphate (R02142, EC 2.4.2.8). Catalysed by hypoxanthine phosphoribosyltransferase: Bcenmc03_0559.
  Xanthosine 5'-phosphate <=> Xanthosine. Xanthosine 5'-phosphate + H2O <=> Xanthosine + Orthophosphate (R02719, EC 3.1.3.5). Catalysed by 5'/3'-nucleotidase: Bcenmc03_1847, Bcenmc03_4162.
  Xanthosine <=> Xanthine. Xanthosine + Orthophosphate <=> Xanthine + alpha-D-Ribose 1-phosphate (R02297, EC 2.4.2.1). Catalysed by purine/pyrimidine-nucleoside phosphorylase: Bcenmc03_5759.
  dGTP <=> dGMP. dGTP + H2O <=> dGMP + Diphosphate (R01855, EC 3.6.1.-). Catalysed by XTP/dITP diphosphohydrolase: Bcenmc03_0956.
  dGTP <=> Deoxyguanosine. dGTP + H2O <=> Deoxyguanosine + Triphosphate (R01856, EC 3.1.5.1). Catalysed by dGTPase: Bcenmc03_0373.
  Deoxyguanosine <=> dGMP. dGMP + H2O <=> Deoxyguanosine + Orthophosphate (R01968, EC 3.1.3.5). Catalysed by 5'/3'-nucleotidase: Bcenmc03_1847, Bcenmc03_4162.
  Dihydrofolate <=> Folate. Dihydrofolate + NAD+ <=> Folate + NADH + H+ (R02235, EC 1.5.1.3). Catalysed by dihydrofolate reductase: Bcenmc03_1041.
  Folate <=> Tetrahydrofolate. Tetrahydrofolate + 2 NAD+ <=> Folate + 2 NADH + 2 H+ (R00937, EC 1.5.1.3). Catalysed by dihydrofolate reductase: Bcenmc03_1041.
  Tetrahydrofolate <=> 10-Formyltetrahydrofolate. 10-Formyltetrahydrofolate + H2O <=> Formate + Tetrahydrofolate (R00944, EC 3.5.1.10). Catalysed by formyltetrahydrofolate deformylase: Bcenmc03_2792, Bcenmc03_5211.
  Folinic acid <=> 5,10-Methenyltetrahydrofolate. ATP + Folinic acid + H+ <=> ADP + Orthophosphate + 5,10-Methenyltetrahydrofolate (R02301, EC 6.3.3.2). Catalysed by 5-formyltetrahydrofolate cyclo-ligase: Bcenmc03_3054.
  Tetrahydrofolate <=> 10-Formyltetrahydrofolate. L-Methionyl-tRNA + 10-Formyltetrahydrofolate <=> Tetrahydrofolate + N-Formylmethionyl-tRNA (R03940, EC 2.1.2.9). Catalysed by methionyl-tRNA formyltransferase: Bcenmc03_1885, Bcenmc03_3142.
  Tetrahydrofolate <=> 5,10-Methenyltetrahydrofolate. 5'-Phosphoribosylglycinamide + 5,10-Methenyltetrahydrofolate + H2O <=> 5'-Phosphoribosyl-N-formylglycinamide + Tetrahydrofolate (R04326, EC 2.1.2.2). Catalysed by phosphoribosylglycinamide formyltransferase 1: Bcenmc03_2535.
  Folate <=> Tetrahydrofolate. Tetrahydrofolate + 2 NADP+ <=> Folate + 2 NADPH + 2 H+ (R00940, EC 1.5.1.3). Catalysed by dihydrofolate reductase: Bcenmc03_1041.
  Dihydrofolate <=> Folate. Dihydrofolate + NADP+ <=> Folate + NADPH + H+ (R02236, EC 1.5.1.3). Catalysed by dihydrofolate reductase: Bcenmc03_1041.
  L-Methionine <=> Methanethiol. O-Acetyl-L-homoserine + Methanethiol <=> L-Methionine + Acetate (R00651, EC 2.5.1.49). Catalysed by O-acetylhomoserine (thiol)-lyase: Bcenmc03_3834.
  Methanethiol <=> Hydrogen sulfide. Methanethiol + Oxygen + H2O <=> Hydrogen sulfide + Formaldehyde + Hydrogen peroxide (R01851, EC 1.8.3.4). Catalysed by methanethiol oxidase: Bcenmc03_2597.
  Thiosulfate <=> Sulfite. Thiosulfate + Cyanide ion <=> Sulfite + Thiocyanate (R01931, EC 2.8.1.1). Catalysed by thiosulfate/3-mercaptopyruvate sulfurtransferase: Bcenmc03_3652.
  P1,P4-Bis(5'-adenosyl)tetraphosphate <=> ADP. P1,P4-Bis(5'-adenosyl)tetraphosphate + H2O <=> 2 ADP (R00125, EC 3.6.1.41). Catalysed by bis(5'-nucleosyl)-tetraphosphatase (symmetrical): Bcenmc03_0841.
  AMP <=> Adenine. AMP + H2O <=> Adenine + D-Ribose 5-phosphate (R00182, EC 3.2.2.4). Catalysed by AMP nucleosidase: Bcenmc03_3658.
  AMP <=> Adenosine. ATP + Adenosine <=> ADP + AMP (R00185, EC 2.7.1.20). Catalysed by adenosine kinase: Bcenmc03_0569.
  Adenosine <=> Adenine. Adenosine + Orthophosphate <=> Adenine + alpha-D-Ribose 1-phosphate (R01561, EC 2.4.2.1). Catalysed by purine-nucleoside/S-methyl-5'-thioadenosine phosphorylase / adenosine deaminase: Bcenmc03_1816; purine/pyrimidine-nucleoside phosphorylase: Bcenmc03_5759.
  AMP <=> Adenine. AMP + Diphosphate <=> Adenine + 5-Phospho-alpha-D-ribose 1-diphosphate (R00190, EC 2.4.2.7). Catalysed by adenine phosphoribosyltransferase: Bcenmc03_2795.
  3',5'-Cyclic AMP <=> AMP. 3',5'-Cyclic AMP + H2O <=> AMP (R00191, EC 3.1.4.53). Catalysed by 3',5'-cyclic-AMP phosphodiesterase: Bcenmc03_1204, Bcenmc03_6434.
  dATP <=> dADP. dATP + Pyruvate <=> dADP + Phosphoenolpyruvate (R01138, EC 2.7.1.40). Catalysed by pyruvate kinase: Bcenmc03_2656.
  dADP <=> dAMP. ATP + dAMP <=> ADP + dADP (R01547, EC 2.7.4.3). Catalysed by adenylate kinase: Bcenmc03_2572.
  dAMP <=> Deoxyadenosine. dAMP + H2O <=> Deoxyadenosine + Orthophosphate (R02088, EC 3.1.3.5). Catalysed by 5'/3'-nucleotidase: Bcenmc03_1847, Bcenmc03_4162.
  Dimethyl sulfone <=> Methanesulfonic acid. Dimethyl sulfone + 2 Reduced FMN + 2 Oxygen <=> Methanesulfonic acid + Formaldehyde + 2 FMN + 2 H2O (R10203, EC 1.14.14.35). Catalysed by dimethylsulfone monooxygenase: Bcenmc03_6634.
  Methanesulfonic acid <=> Sulfite. Methanesulfonic acid + Reduced FMN + Oxygen <=> FMN + Sulfite + H2O + Formaldehyde (R10206, EC 1.14.14.34, 1.14.14.5). Catalysed by FMN reductase: Bcenmc03_5102, Bcenmc03_6635; alkanesulfonate monooxygenase: Bcenmc03_1538, Bcenmc03_3261, Bcenmc03_3988, Bcenmc03_5872.
  L-Methionine <=> L-Methionine S-oxide. L-Methionine + Thioredoxin disulfide + H2O <=> L-Methionine S-oxide + Thioredoxin (R02025, EC 1.8.4.14). Catalysed by L-methionine (R)-S-oxide reductase: Bcenmc03_1126.
  Cob(I)yrinate a,c diamide <=> Adenosyl cobyrinate a,c diamide. Cob(I)yrinate a,c diamide + ATP <=> Adenosyl cobyrinate a,c diamide + Triphosphate (R05220, EC 2.5.1.17). Catalysed by cob(I)alamin adenosyltransferase: Bcenmc03_0704; cob(I)alamin adenosyltransferase: Bcenmc03_1626.
  1-(5'-Phosphoribosyl)-5-amino-4-imidazolecarboxamide <=> 5-Amino-4-imidazolecarboxyamide. 1-(5'-Phosphoribosyl)-5-amino-4-imidazolecarboxamide + Diphosphate <=> 5-Amino-4-imidazolecarboxyamide + 5-Phospho-alpha-D-ribose 1-diphosphate (R04378, EC 2.4.2.7). Catalysed by adenine phosphoribosyltransferase: Bcenmc03_2795.
  Hypoxanthine <=> Adenine. Adenine + H2O <=> Hypoxanthine + Ammonia (R01244, EC 3.5.4.2). Catalysed by adenine deaminase: Bcenmc03_0978.
  IMP <=> Hypoxanthine. IMP + Diphosphate <=> Hypoxanthine + 5-Phospho-alpha-D-ribose 1-diphosphate (R01132, EC 2.4.2.8). Catalysed by hypoxanthine phosphoribosyltransferase: Bcenmc03_0559.
  Dimethylallyl diphosphate <=> tRNA containing 6-isopentenyladenosine. Dimethylallyl diphosphate + tRNA adenine <=> Diphosphate + tRNA containing 6-isopentenyladenosine (R01122, EC 2.5.1.75). Catalysed by tRNA dimethylallyltransferase: Bcenmc03_0733.
  3-Methyl-2-oxobutanoic acid <=> L-Valine. L-Valine + Pyruvate <=> 3-Methyl-2-oxobutanoic acid + L-Alanine (R01215, EC 2.6.1.66). Catalysed by alanine-synthesizing transaminase: Bcenmc03_1879.
  3-Methyl-2-oxobutanoic acid <=> [Dihydrolipoyllysine-residue (2-methylpropanoyl)transferase] S-(2-methylpropanoyl)dihydrolipoyllysine. 3-Methyl-2-oxobutanoic acid + Enzyme N6-(lipoyl)lysine <=> [Dihydrolipoyllysine-residue (2-methylpropanoyl)transferase] S-(2-methylpropanoyl)dihydrolipoyllysine + CO2 (R01701, EC 1.2.4.4). Catalysed by 2-oxoisovalerate dehydrogenase E1 component subunit alpha: Bcenmc03_1216; 2-oxoisovalerate dehydrogenase E1 component subunit beta: Bcenmc03_1217.
  2-Oxobutanoate <=> 2-(alpha-Hydroxypropyl)thiamine diphosphate. 2-Oxobutanoate + Thiamin diphosphate <=> 2-(alpha-Hydroxypropyl)thiamine diphosphate + CO2 (R10996, EC 1.2.4.4). Catalysed by 2-oxoisovalerate dehydrogenase E1 component subunit alpha: Bcenmc03_1216; 2-oxoisovalerate dehydrogenase E1 component subunit beta: Bcenmc03_1217.
  2-(alpha-Hydroxypropyl)thiamine diphosphate <=> Enzyme N6-(S-propyldihydrolipoyl)lysine. 2-(alpha-Hydroxypropyl)thiamine diphosphate + Enzyme N6-(lipoyl)lysine <=> Enzyme N6-(S-propyldihydrolipoyl)lysine + Thiamin diphosphate (R10997, EC 1.2.4.4). Catalysed by 2-oxoisovalerate dehydrogenase E1 component subunit alpha: Bcenmc03_1216; 2-oxoisovalerate dehydrogenase E1 component subunit beta: Bcenmc03_1217.
  (S)-3-Methyl-2-oxopentanoic acid <=> [Dihydrolipoyllysine-residue (2-methylpropanoyl)transferase] S-(2-methylbutanoyl)dihydrolipoyllysine. (S)-3-Methyl-2-oxopentanoic acid + Enzyme N6-(lipoyl)lysine <=> [Dihydrolipoyllysine-residue (2-methylpropanoyl)transferase] S-(2-methylbutanoyl)dihydrolipoyllysine + CO2 (R04225, EC 1.2.4.4). Catalysed by 2-oxoisovalerate dehydrogenase E1 component subunit alpha: Bcenmc03_1216; 2-oxoisovalerate dehydrogenase E1 component subunit beta: Bcenmc03_1217.
  (S)-2-Methylbutanoyl-CoA <=> [Dihydrolipoyllysine-residue (2-methylpropanoyl)transferase] S-(2-methylbutanoyl)dihydrolipoyllysine. (S)-2-Methylbutanoyl-CoA + Enzyme N6-(dihydrolipoyl)lysine <=> CoA + [Dihydrolipoyllysine-residue (2-methylpropanoyl)transferase] S-(2-methylbutanoyl)dihydrolipoyllysine (R03174, EC 2.3.1.168). Catalysed by 2-oxoisovalerate dehydrogenase E2 component (dihydrolipoyl transacylase): Bcenmc03_1218.
  alpha-D-Glucose <=> D-Fructose (R00878, EC 5.3.1.5). Catalysed by xylose isomerase: Bcenmc03_6329.
  D-Fructose <=> D-Fructose 6-phosphate. ATP + D-Fructose <=> ADP + D-Fructose 6-phosphate (R00760, EC 2.7.1.4). Catalysed by fructokinase: Bcenmc03_1516, Bcenmc03_2621, Bcenmc03_2994.
  D-Fructose 1-phosphate <=> Glycerone phosphate. D-Fructose 1-phosphate <=> Glycerone phosphate + D-Glyceraldehyde (R02568, EC 4.1.2.13). Catalysed by fructose-bisphosphate aldolase, class II: Bcenmc03_2655.
  D-Mannose <=> D-Mannose 6-phosphate. Protein N(pi)-phospho-L-histidine + D-Mannose <=> Protein histidine + D-Mannose 6-phosphate (R02630, EC 2.7.1.191). Catalysed by mannose PTS system EIIA component: Bcenmc03_2873.
  alpha-D-Glucose <=> beta-D-Glucose (R01602, EC 5.1.3.3). Catalysed by aldose 1-epimerase: Bcenmc03_0593, Bcenmc03_6331, Bcenmc03_7038.
  beta-D-Glucose <=> beta-D-Glucose 6-phosphate. ATP + beta-D-Glucose <=> ADP + beta-D-Glucose 6-phosphate (R01600, EC 2.7.1.2). Catalysed by glucokinase: Bcenmc03_0926.
  CTP <=> CMP. CTP + H2O <=> CMP + Diphosphate (R00515, EC 3.6.1.-). Catalysed by nucleoside triphosphate pyrophosphatase: Bcenmc03_2323.
  CMP <=> Cytidine. CMP + H2O <=> Cytidine + Orthophosphate (R00511, EC 3.1.3.5). Catalysed by 5'/3'-nucleotidase: Bcenmc03_1847, Bcenmc03_4162.
  Cytidine <=> Uridine. Cytidine + H2O <=> Uridine + Ammonia (R01878, EC 3.5.4.5). Catalysed by cytidine deaminase: Bcenmc03_6717.
  Uracil <=> Cytosine. Cytosine + H2O <=> Uracil + Ammonia (R00974, EC 3.5.4.1). Catalysed by cytosine/creatinine deaminase: Bcenmc03_3193.
  Cytidine <=> Cytosine. Cytidine + Orthophosphate <=> Cytosine + alpha-D-Ribose 1-phosphate (R02296, EC 2.4.2.2). Catalysed by purine/pyrimidine-nucleoside phosphorylase: Bcenmc03_5759.
  CDP <=> CMP. ATP + CMP <=> ADP + CDP (R00512, EC 2.7.4.25). Catalysed by CMP/dCMP kinase: Bcenmc03_1005.
  dCTP <=> dUTP. dCTP + H2O <=> dUTP + Ammonia (R02325, EC 3.5.4.13). Catalysed by dCTP deaminase: Bcenmc03_2438.
  dUDP <=> dUMP. ATP + dUMP <=> ADP + dUDP (R02098, EC 2.7.4.9). Catalysed by dTMP kinase: Bcenmc03_1916.
  D-Lysine <=> 6-Amino-2-oxohexanoate. D-Lysine + 2-Oxo acid <=> 6-Amino-2-oxohexanoate + D-Amino acid (R02851, EC 2.6.1.21). Catalysed by D-alanine transaminase: Bcenmc03_2902.
  L-Pipecolate <=> Delta1-Piperideine-2-carboxylate. L-Pipecolate + NAD+ <=> Delta1-Piperideine-2-carboxylate + NADH + H+ (R02201, EC 1.5.1.1). Catalysed by 1-piperideine-2-carboxylate/1-pyrroline-2-carboxylate reductase [NAD(P)H]: Bcenmc03_5997.
  L-Serine <=> D-Serine (R00589, EC 5.1.1.10). Catalysed by amino-acid racemase: Bcenmc03_2161.
  L-Serine <=> Dehydroalanine. L-Serine <=> Dehydroalanine + H2O (R00590, EC 4.3.1.17). Catalysed by L-serine dehydratase: Bcenmc03_0155, Bcenmc03_5127; L-serine/L-threonine ammonia-lyase: Bcenmc03_1229.
  L-Serine <=> 5,10-Methylenetetrahydromethanopterin. L-Serine + 5,6,7,8-Tetrahydromethanopterin <=> 5,10-Methylenetetrahydromethanopterin + Glycine + H2O (R09099, EC 2.1.2.1). Catalysed by glycine hydroxymethyltransferase: Bcenmc03_0775, Bcenmc03_5200.
  D-Glycerate <=> 2-Hydroxy-3-oxopropanoate. D-Glycerate + NAD+ <=> 2-Hydroxy-3-oxopropanoate + NADH + H+ (R01745, EC 1.1.1.60). Catalysed by 2-hydroxy-3-oxopropionate reductase: Bcenmc03_1903.
  D-Glycerate <=> 2-Hydroxy-3-oxopropanoate. D-Glycerate + NADP+ <=> 2-Hydroxy-3-oxopropanoate + NADPH + H+ (R01747, EC 1.1.1.60). Catalysed by 2-hydroxy-3-oxopropionate reductase: Bcenmc03_1903.
  Chitin <=> N-Acetyl-D-glucosamine. Chitin + H2O <=> N-Acetyl-D-glucosamine + Chitin (R01206, EC 3.2.1.14). Catalysed by chitinase: Bcenmc03_1643.
  N-Acetyl-D-glucosamine <=> N-Acetyl-alpha-D-glucosamine 1-phosphate. N-Acetyl-D-glucosamine + ATP <=> N-Acetyl-alpha-D-glucosamine 1-phosphate + ADP (R08968, EC 2.7.1.162, 2.7.1.-). Catalysed by N-acetylmuramate 1-kinase: Bcenmc03_2739.
  Chitin <=> Chitobiose. Chitin + H2O <=> Chitobiose + Chitin (R02334, EC 3.2.1.14). Catalysed by chitinase: Bcenmc03_1643.
  Chitobiose <=> N-Acetyl-D-glucosamine. Chitobiose + H2O <=> 2 N-Acetyl-D-glucosamine (R00022, EC 3.2.1.52). Catalysed by beta-N-acetylhexosaminidase: Bcenmc03_1097, Bcenmc03_6973, Bcenmc03_6974; hexosaminidase: Bcenmc03_2831.
  Uroporphyrinogen I <=> Coproporphyrinogen I. Uroporphyrinogen I <=> Coproporphyrinogen I + 4 CO2 (R04972, EC 4.1.1.37). Catalysed by uroporphyrinogen decarboxylase: Bcenmc03_0126.
  Protoporphyrin <=> Magnesium protoporphyrin. ATP + Protoporphyrin + Magnesium cation + H2O <=> ADP + Orthophosphate + Magnesium protoporphyrin + 2 H+ (R03877, EC 6.6.1.1). Catalysed by magnesium chelatase subunit I: Bcenmc03_1632.
  Heme <=> Heme O. Heme + H2O + trans,trans-Farnesyl diphosphate <=> Heme O + Diphosphate (R07411, EC 2.5.1.141). Catalysed by heme o synthase: Bcenmc03_2848.

The pathway described above: Metabolic pathways - Burkholderia orbicola
KEGG pathway bcm01100
